One subsystem of Gut microbiome atlas model msp_0096, a genome-scale metabolic model of Bacteroides sp. CAG:443 (metagenomic species pangenome msp_0096): 5 reactions.
The model file names no subsystems; reactions are grouped by the subsystem or pathway that their identifiers have in BiGG, VMH, KEGG or MetaCyc, so a group may be only a fragment of its pathway.

reaction | equation | compartment | EC | gene rule | PMID
L-Aspartate 1-carboxy-lyase | L-Aspartate + H+ => CO2 + beta-Alanine | cytosol | 4.1.1.11, 4.1.1.15 | - | -
3-Aminopropanoate:2-oxoglutarate aminotransferase | 2-Oxoglutarate + beta-Alanine <=> L-Glutamate + 3-Oxopropanoate | cytosol | 2.6.1.19, 2.6.1.55 | - | -
(R)-Pantoate:beta-alanine ligase (AMP-forming) | ATP + beta-Alanine + Pantoate => PPi + AMP + PAN | cytosol | 6.3.2.1 | - | -
3-Hydroxypropionyl-CoA hydro-lyase | 3-Hydroxypropanoyl-CoA <=> H2O + Acrylyl-CoA | cytosol | 4.2.1.17 | - | -
Propanoyl-CoA:(acceptor) 2,3-oxidoreductase | Acrylyl-CoA + FADH2 => FAD + Propionyl-CoA | cytosol | 1.3.99.3 | - | -

Subsystem: beta-Alanine metabolism